KBase model GCF_000344785.1: Terpenoid backbone biosynthesis
Organism: Corynebacterium callunae DSM 20147
13 reactions and 9 genes.
The model file names no subsystems; reactions are grouped by the subsystem or pathway that their identifiers have in BiGG, VMH, KEGG or MetaCyc, so a group may be only a fragment of its pathway.

1. dimethyallyl diphosphate:NADP+ oxidoreductase (rxn04996_c0), EC 1.17.1.2
   NADPH + H+ + 1-Hydroxy-2-methyl-2-butenyl 4-diphosphate => H2O + NADP + DMAPP  (cytosol)
   Genes: H924_RS04880

2. Isopentenyl-diphosphate delta3-delta2-isomerase (rxn00830_c0), EC 5.3.3.2
   Isopentenyldiphosphate <=> DMAPP  (cytosol)
   Genes: H924_RS09815

3. Dimethylallyl-diphosphate:isopentenyl-diphosphate (rxn01213_c0), EC 2.5.1.1
   Isopentenyldiphosphate + DMAPP => PPi + H+ + Geranyldiphosphate  (cytosol)
   Genes: H924_RS09245 and H924_RS00335

4. Geranyl-diphosphate:isopentenyl-diphosphate geranyltrans-transferase (rxn01466_c0), EC 2.5.1.10
   Isopentenyldiphosphate + Geranyldiphosphate => PPi + H+ + Farnesyldiphosphate  (cytosol)
   Genes: H924_RS02070 or (H924_RS09245 and H924_RS00335)

5. trans,trans-Farnesyl-diphosphate:isopentenyl-diphosphate farnesyltranstransferase (rxn01486_c0), EC 2.5.1.29
   Isopentenyldiphosphate + Farnesyldiphosphate => PPi + H+ + Geranylgeranyl diphosphate  (cytosol)
   Genes: H924_RS02070 or (H924_RS09245 and H924_RS00335)

6. Undecaprenyl diphosphate synthase (rxn09345_c0), EC 2.5.1.31
   8 Isopentenyldiphosphate + Farnesyldiphosphate => 8 PPi + 8 H+ + Bactoprenyl diphosphate  (cytosol)

7. 1-Deoxy-D-xylulose-5-phosphate isomeroreductase (rxn03958_c0), EC 1.1.1.267
   NADP + 2-C-methyl-D-erythritol4-phosphate <=> NADPH + H+ + 1-deoxy-D-xylulose5-phosphate  (cytosol)
   Genes: H924_RS08615

8. 1-hydroxy-2-methyl-2-(E)-butenyl 4-diphosphate reductase (dmpp) (rxn08352_c0), EC 1.17.1.2
   NADH + H+ + 1-Hydroxy-2-methyl-2-butenyl 4-diphosphate => H2O + NAD + DMAPP  (cytosol)
   Genes: H924_RS04880

9. isopentenyl-diphosphate:NAD+ oxidoreductase (rxn08756_c0), EC 1.17.1.2
   NADH + H+ + 1-Hydroxy-2-methyl-2-butenyl 4-diphosphate => H2O + NAD + Isopentenyldiphosphate  (cytosol)
   Genes: H924_RS04880

10. CTP: 2-C-Methyl-D-erythritol 4-phosphate cytidylyltransferase (rxn03907_c0), EC 2.7.7.60
   CTP + 2-C-methyl-D-erythritol4-phosphate <=> PPi + 4--cytidine5-diphospho-2-C-methyl-D-erythritol  (cytosol)
   Genes: H924_RS11335

11. ATP:4-(Cytidine 5'-diphospho)-2-C-methyl-D-erythritol 2-phosphotransferase (rxn03908_c0), EC 2.7.1.148
   ATP + 4--cytidine5-diphospho-2-C-methyl-D-erythritol <=> ADP + H+ + 2-phospho-4--cytidine5-diphospho-2-C-methyl-D-erythritol  (cytosol)
   Genes: H924_RS04345

12. 2-Phospho-4-(cytidine 5'-diphospho)-2-C-methyl-D-erythritol CMP-lyase (cyclizing) (rxn03910_c0), EC 4.6.1.12
   2-phospho-4--cytidine5-diphospho-2-C-methyl-D-erythritol <=> CMP + 2-C-methyl-D-erythritol2-4-cyclodiphosphate  (cytosol)
   Genes: H924_RS11330

13. isopentenyl-diphosphate:NAD(P)+ oxidoreductase (rxn04113_c0), EC 1.17.1.2
   NADPH + H+ + 1-Hydroxy-2-methyl-2-butenyl 4-diphosphate => H2O + NADP + Isopentenyldiphosphate  (cytosol)
   Genes: H924_RS04880